A KEGG organism pathway
Organism: Pseudomonas brassicacearum DF41 (Prokaryotes > Bacteria > other Gammaproteobacteria > Pseudomonas)
Derived from the reference map by orthology, which does not show that the pathway is active here.

Reactions:
* epsilon-Caprolactone => 6-Hydroxyhexanoic acid. epsilon-Caprolactone + H2O <=> 6-Hydroxyhexanoic acid (R03751, EC 3.1.1.17). Catalysed by gluconolactonase: CD58_11315.
* 5-Carboxy-2-pentenoyl-CoA => (3S)-3-Hydroxyadipyl-CoA. 5-Carboxy-2-pentenoyl-CoA + H2O <=> (3S)-3-Hydroxyadipyl-CoA (R06942, EC 4.2.1.17). Catalysed by enoyl-CoA hydratase: CD58_14595; 3-hydroxyacyl-CoA dehydrogenase / enoyl-CoA hydratase / 3-hydroxybutyryl-CoA epimerase: CD58_21140; 3-hydroxyacyl-CoA dehydrogenase / enoyl-CoA hydratase / 3-hydroxybutyryl-CoA epimerase / enoyl-CoA isomerase: fadB (CD58_09690).
* (3S)-3-Hydroxyadipyl-CoA => 3-Oxoadipyl-CoA. (3S)-3-Hydroxyadipyl-CoA + NAD+ <=> 3-Oxoadipyl-CoA + NADH + H+ (R06941, EC 1.1.1.35). Catalysed by 3-hydroxyacyl-CoA dehydrogenase / enoyl-CoA hydratase / 3-hydroxybutyryl-CoA epimerase: CD58_21140; 3-hydroxyacyl-CoA dehydrogenase / enoyl-CoA hydratase / 3-hydroxybutyryl-CoA epimerase / enoyl-CoA isomerase: fadB.
* Cyclohexyl isocyanide => N-Cyclohexylformamide. N-Cyclohexylformamide <=> Cyclohexyl isocyanide + H2O (R05771, EC 4.2.1.103). Catalysed by cyclohexyl-isocyanide hydratase: CD58_20725.

Name of this pathway: Caprolactam degradation - Pseudomonas brassicacearum DF41
KEGG pathway pbc00930
Class: Metabolism > Xenobiotics biodegradation and metabolism
